A KEGG organism pathway
Organism: Clostridium botulinum H04402 065 (Prokaryotes > Bacteria > Clostridia > Clostridium)
Projected from a reference pathway through KEGG orthologs, so not all of it need apply to this organism.

[Reactions]
Propanoyl-CoA <=> Propenoyl-CoA. Electron-transferring flavoprotein + Propanoyl-CoA <=> Reduced electron-transferring flavoprotein + Propenoyl-CoA (R04432, EC 1.3.8.1). Catalysed by butyryl-CoA dehydrogenase: H04402_03287.
(Z)-But-2-ene-1,2,3-tricarboxylate <=> (2S,3R)-3-Hydroxybutane-1,2,3-tricarboxylate. (2S,3R)-3-Hydroxybutane-1,2,3-tricarboxylate <=> (Z)-But-2-ene-1,2,3-tricarboxylate + H2O (R04425, EC 4.2.1.99). Catalysed by aconitate hydratase A / 2-methylisocitrate dehydratase: H04402_00435.
Propanoyl phosphate <=> Propanoyl-CoA. Propanoyl-CoA + Orthophosphate <=> Propanoyl phosphate + CoA (R00921, EC 2.3.1.8). Catalysed by phosphate acetyltransferase: H04402_02487.
2-Oxobutanoate <=> Propanoyl-CoA. 2-Oxobutanoate + CoA <=> Propanoyl-CoA + Formate (R06987, EC 2.3.1.54). Catalysed by formate C-acetyltransferase: H04402_03303.
Enzyme N6-(dihydrolipoyl)lysine => Enzyme N6-(lipoyl)lysine. Enzyme N6-(dihydrolipoyl)lysine + NAD+ <=> Enzyme N6-(lipoyl)lysine + NADH + H+ (R07618, EC 1.8.1.4). Catalysed by dihydrolipoyl dehydrogenase: H04402_00775, H04402_01706.
Propanoate <=> Propanoyl phosphate. ATP + Propanoate <=> ADP + Propanoyl phosphate (R01353, EC 2.7.2.1). Catalysed by acetate kinase: H04402_02486.
Acetyl-CoA => Malonyl-CoA. ATP + Acetyl-CoA + HCO3- <=> ADP + Orthophosphate + Malonyl-CoA (R00742, EC 6.4.1.2). Catalysed by acetyl-CoA carboxylase, biotin carboxylase subunit: H04402_03695; acetyl-CoA carboxylase carboxyl transferase subunit alpha: H04402_03693; acetyl-CoA carboxylase carboxyl transferase subunit beta: H04402_03694; acetyl-CoA carboxylase biotin carboxyl carrier protein: H04402_03697.
2-Hydroxybutanoic acid <=> 2-Oxobutanoate. 2-Hydroxybutanoic acid + NAD+ <=> 2-Oxobutanoate + NADH + H+ (R01000, EC 1.1.1.27). Catalysed by L-lactate dehydrogenase: H04402_01586.
Hydroxyacetone => Propane-1,2-diol. Propane-1,2-diol + NAD+ <=> Hydroxyacetone + NADH + H+ (R10717, EC 1.1.1.6). Catalysed by glycerol dehydrogenase: H04402_01047, H04402_02025.
(S)-Lactaldehyde <=> Methylglyoxal. (S)-Lactaldehyde + NADP+ <=> Methylglyoxal + NADPH + H+ (R02260, EC 1.1.1.283). Catalysed by methylglyoxal/glyoxal reductase: H04402_01053.
(S)-Lactaldehyde <=> Methylglyoxal. (S)-Lactaldehyde + NAD+ <=> Methylglyoxal + NADH + H+ (R10715, EC 1.1.1.6). Catalysed by glycerol dehydrogenase: H04402_01047, H04402_02025.

This pathway is Propanoate metabolism - Clostridium botulinum H04402 065.
KEGG pathway cbj00640
Class: Metabolism > Carbohydrate metabolism
